The Consensus Genome-Scale Metabolic Model of Yeast (hongzhonglu/digital_cell_course): Citrate cycle (TCA cycle)
Organism: Saccharomyces cerevisiae S288C
17 reactions and 22 genes.

reaction | equation | compartment | EC | gene rule | PMID
citrate to cis-aconitate(3-), cytoplasmic | citrate <-> cis-aconitate + H2O | cytoplasm | 4.2.1.3 | ACO1 [YLR304C] | 15975908
cis-aconitate(3-) to isocitrate | cis-aconitate + H2O <-> isocitrate | cytoplasm | 4.2.1.3 | ACO1 [YLR304C] | 15975908
isocitrate dehydrogenase (NADP) | isocitrate + NADP(+) <-> 2-oxoglutarate + CO2 + NADPH | cytoplasm | 1.1.1.42 | IDP2 [YLR174W] | 9175438
fumarase, cytoplasmic | fumarate + H2O <-> (S)-malate | cytoplasm | 4.2.1.2 | FUM1 [YPL262W] | 11585823, 20231875
malate dehydrogenase, cytoplasmic | (S)-malate + NAD <-> H+ + NADH + oxaloacetate | cytoplasm | 1.1.1.37 | MDH2 [YOL126C] | 11914276
malate dehydrogenase, peroxisomal | (S)-malate + NAD <-> H+ + NADH + oxaloacetate | peroxisome | 1.1.1.37 | MDH3 [YDL078C] | 9175438
cis-aconitate(3-) to isocitrate | cis-aconitate + H2O <-> isocitrate | mitochondrion | 4.2.1.3 | ACO1 [YLR304C] | 21623372
isocitrate dehydrogenase (NAD+) | isocitrate + NAD -> 2-oxoglutarate + CO2 + NADH | mitochondrion | 1.1.1.41 | IDH1 [YNL037C] and IDH2 [YOR136W] | 1644826
oxoglutarate dehydrogenase (lipoamide) | 2-oxoglutarate + H+ + lipoamide -> CO2 + S(8)-succinyldihydrolipoamide | mitochondrion | 1.2.4.2, 1.8.1.4, 2.3.1.61 | (KGD2 [YDR148C] and LPD1 [YFL018C] and KGD1 [YIL125W] and KGD4 [YFR049W]) or (KGD2 [YDR148C] and LPD1 [YFL018C] and KGD1 [YIL125W]) | 10224250
oxoglutarate dehydrogenase (dihydrolipoamide S-succinyltransferase) | CoA + S(8)-succinyldihydrolipoamide -> dihydrolipoamide + succinyl-CoA | mitochondrion | 1.2.4.2, 1.8.1.4, 2.3.1.61 | (KGD2 [YDR148C] and LPD1 [YFL018C] and KGD1 [YIL125W] and KGD4 [YFR049W]) or (KGD2 [YDR148C] and LPD1 [YFL018C] and KGD1 [YIL125W]) | 2178788
isocitrate dehydrogenase | isocitrate + NADP(+) -> 2-oxoglutarate + CO2 + NADPH | mitochondrion | 1.1.1.42 | IDP1 [YDL066W] | 1989987, 8099357
citrate synthase | acetyl-CoA + H2O + oxaloacetate -> citrate + CoA + H+ | mitochondrion | 2.3.3.1 | CIT1 [YNR001C] or CIT3 [YPR001W] | 9140965
citrate to cis-aconitate(3-) | citrate <-> cis-aconitate + H2O | mitochondrion | 4.2.1.3 | ACO1 [YLR304C] | 21623372
fumarase | fumarate + H2O <-> (S)-malate | mitochondrion | 4.2.1.2 | FUM1 [YPL262W] | 9627400
malate dehydrogenase | (S)-malate + NAD <-> H+ + NADH + oxaloacetate | mitochondrion | 1.1.1.37 | MDH1 [YKL085W] | 9175438
fumarate reductase | FADH2 + fumarate <-> FAD + H+ + succinate | mitochondrion | 1.3.1.6 | FRD1 [YEL047C] | 22672422, 8946166, 9587404
succinate dehydrogenase (ubiquinone-6) | succinate + ubiquinone-6 <-> fumarate + ubiquinol-6 | mitochondrion | 1.3.5.1 | (SDH4 [YDR178W] and SDH9 [YJL045W] and SDH3 [YKL141W] and SDH2 [YLL041C]) or (SDH4 [YDR178W] and SDH3 [YKL141W] and SDH1 [YKL148C] and SDH2 [YLL041C]) or (SHH4 [YLR164W] and SDH9 [YJL045W] and SDH3 [YKL141W] and SDH2 [YLL041C]) | 9929002

Genes: ACO1, CIT1, CIT3, FUM1, FRD1, IDH1, IDH2, IDP2, MDH1, MDH2, MDH3, KGD2, LPD1, KGD1, KGD4, SDH4, SDH9, SDH3, SDH2, SDH1, SHH4, IDP1